One subsystem of Genome-scale model of Yarrowia lipolytica W29 (yhong075-sketch/iyali26_gem), a genome-scale metabolic model of Yarrowia lipolytica: 46 reactions and 30 genes.

reaction | equation | compartment | EC | gene rule | PMID
ethanolamine kinase | ATP + ethanolamine → 2 H+_p+1 + ADP + O-phosphoethanolamine | cytoplasm | 2.7.1.82 | YALI1_E20159g [YALI1E20159g] | -
glycerol-3-phosphate dehydrogenase (NAD) | 2 H+_p+1 + NADH + dihydroxyacetone phosphate → NAD + glycerol 3-phosphate | cytoplasm | 1.1.1.8 | COBRAProtein381 [YALI1B04433g] | -
phosphoethanolamine cytidyltransferase | H+_p+1 + CTP + O-phosphoethanolamine → diphosphate + CDP-ethanolamine | cytoplasm | 2.7.7.14 | YALI1_C08197g [YALI1C08197g] | -
glycerol-3-phosphate/dihydroxyacetone phosphate acyltransferase | acyl-CoA + dihydroxyacetone phosphate → CoA + acylglycerone phosphate | endosomal membrane | 2.3.1.42 | YALI1_C00230g [YALI1C00230g] | -
glycerol-3-phosphate/dihydroxyacetone phosphate acyltransferase | acyl-CoA + dihydroxyacetone phosphate → acylglycerone phosphate + CoA | lipid particle | 2.3.1.42 | YALI1_C00230g [YALI1C00230g] | -
acyldihydroxyacetonephosphate reductase | acylglycerone phosphate + H+_p+1 + NADPH ⇌ 1-acyl-sn-glycerol 3-phosphate + NADP(+)_C21H28N7O17P3 | lipid particle | - | - | -
glycerol-3-phosphate/dihydroxyacetone phosphate acyltransferase | acyl-CoA + glycerol 3-phosphate → CoA + 1-acyl-sn-glycerol 3-phosphate | endosomal membrane | 2.3.1.15 | YALI1_C00230g [YALI1C00230g] | - Closed in the default model.
glycerophosphodiester phosphodiesterase (glycerophosphocholine) | H2O + sn-glycero-3-phosphocholine → choline + glycerol 3-phosphate | cytoplasm | 3.1.4.46, 3.1.4.2 | YALI1_E38859g [YALI1E38859g] | -
choline kinase | ATP + choline → H+_p+1 + ADP + choline phosphate | cytoplasm | 2.7.1.32 | YALI1_E20159g [YALI1E20159g] | -
choline phosphate cytididyltransferase | choline phosphate + CTP → diphosphate + CDP-choline | cytoplasm | 2.7.7.15 | YALI1_D22834g [YALI1D22834g] | -
phosphatidylserine decarboxylase | H+_p+1 + phosphatidyl-L-serine → CO2 + phosphatidylethanolamine | Golgi membrane | 4.1.1.65 | YALI1_D04432g [YALI1D04432g] | -
phosphatidylserine decarboxylase | H+_p+1 + phosphatidyl-L-serine → CO2 + phosphatidylethanolamine | vacuolar membrane | 4.1.1.65 | YALI1_D04432g [YALI1D04432g] | -
choline/ethanolaminephosphotransferase | CDP-ethanolamine + diglyceride → H+_p+1 + CMP + phosphatidylethanolamine | endosomal membrane | 2.7.8.1, 2.7.8.2 | YALI1_C15420g [YALI1C15420g] | - Closed in the default model.
PE diacylglycerol acyltransferase | phosphatidylethanolamine + diglyceride ⇌ triglyceride + 1-acylglycerophosphoethanolamine | endosomal membrane | - | COBRAProtein908 [YALI1E20049g] | -
phosphatidylethanolamine methyltransferase | S-adenosyl-L-methionine + phosphatidylethanolamine → H+_p+1 + S-adenosyl-L-homocysteine + phosphatidyl-N-methylethanolamine | endosomal membrane | 2.1.1.17 | COBRAProtein930 [YALI1E07347g] | -
phospholipid methyltransferase | S-adenosyl-L-methionine + phosphatidyl-N-methylethanolamine → H+_p+1 + S-adenosyl-L-homocysteine + phosphatidyl-N,N-dimethylethanolamine | endosomal membrane | 2.1.1.71 | COBRAProtein938 [YALI1E15432g] | -
phospholipid methyltransferase | S-adenosyl-L-methionine + phosphatidyl-N,N-dimethylethanolamine → H+_p+1 + S-adenosyl-L-homocysteine + phosphatidylcholine | endosomal membrane | 2.1.1.71 | COBRAProtein938 [YALI1E15432g] | -
PC phospholipase B | H2O + phosphatidylcholine → H+_p+1 + 1-acylglycerophosphocholine + fatty acid | endosomal membrane | 3.1.1.5 | COBRAProtein909 [YALI1B14733g] | -
LPC phospholipase B | H2O + 1-acylglycerophosphocholine → H+_p+1 + sn-glycero-3-phosphocholine + fatty acid | endosomal membrane | 3.1.1.5 | COBRAProtein909 [YALI1B14733g] | -
CDP-diacylglycerol synthase | CTP + H+_p+1 + phosphatidate ⇌ CDP-diacylglycerol + diphosphate | endosomal membrane | 2.7.7.41 | YALI1_E17431g [YALI1E17431g] | -
phosphatidylinositol synthase | CDP-diacylglycerol + myo-inositol → H+_p+1 + CMP + 1-phosphatidyl-1D-myo-inositol | endosomal membrane | 2.7.8.11 | YALI1_F27002g [YALI1F27002g] | -
PS synthase | CDP-diacylglycerol + L-serine → H+_p+1 + CMP + phosphatidyl-L-serine | endosomal membrane | 2.7.8.8 | YALI1_D10930g [YALI1D10930g] | -
Phosphatidyl-N-methylethanolamine N-methyltransferase, yeast-specific | S-adenosyl-L-methionine [cytoplasm] + 0.01 phosphatidyl-N,N-dimethylethanolamine [endosomal membrane] → H+_p+1 [cytoplasm] + S-adenosyl-L-homocysteine [cytoplasm] + 0.01 phosphatidylcholine [cytoplasm] | several | - | COBRAProtein1034 [YALI0E12442g] | -
cholinephosphotransferase | CDP-choline + diglyceride → H+_p+1 + CMP + phosphatidylcholine | endosomal membrane | 2.7.8.2 | YALI1_C15420g [YALI1C15420g] | - Closed in the default model.
PC phospholipase B | H2O + phosphatidylcholine → H+_p+1 + 1-acylglycerophosphocholine + fatty acid | endosome | 3.1.1.5 | YALI1_E19263g [YALI1E19263g] or YALI1_D10495g [YALI1D10495g] or COBRAProtein910 [YALI1B02733g] or COBRAProtein913 [YALI1E26513g] | -
LPC phospholipase B | H2O + 1-acylglycerophosphocholine → H+_p+1 + sn-glycero-3-phosphocholine + fatty acid | endosome | 3.1.1.5 | YALI1_E19263g [YALI1E19263g] or YALI1_D10495g [YALI1D10495g] or COBRAProtein910 [YALI1B02733g] or COBRAProtein913 [YALI1E26513g] | -
PE phospholipase B | H2O + phosphatidylethanolamine → H+_p+1 + fatty acid + 1-acylglycerophosphoethanolamine | endosome | 3.1.1.5 | YALI1_E19263g [YALI1E19263g] or YALI1_D10495g [YALI1D10495g] or COBRAProtein910 [YALI1B02733g] or COBRAProtein913 [YALI1E26513g] | -
LPE phospholipase B | H2O + 1-acylglycerophosphoethanolamine → H+_p+1 + fatty acid + sn-glycero-3-phosphoethanolamine | endosome | 3.1.1.5 | YALI1_E19263g [YALI1E19263g] or YALI1_D10495g [YALI1D10495g] or COBRAProtein910 [YALI1B02733g] or COBRAProtein913 [YALI1E26513g] | -
PS phospholipase B | H2O + phosphatidyl-L-serine → H+_p+1 + fatty acid + 1-acylglycerophosphoserine | endosome | 3.1.1.5 | YALI1_E19263g [YALI1E19263g] or YALI1_D10495g [YALI1D10495g] or COBRAProtein910 [YALI1B02733g] or COBRAProtein913 [YALI1E26513g] | -
LPS phospholipase B | H2O + 1-acylglycerophosphoserine → H+_p+1 + fatty acid + sn-glycero-3-phosphoserine | endosome | 3.1.1.5 | YALI1_E19263g [YALI1E19263g] or YALI1_D10495g [YALI1D10495g] or COBRAProtein910 [YALI1B02733g] or COBRAProtein913 [YALI1E26513g] | -
LPI phospholipase B | H2O + 1-acylglycerophosphoinositol → H+_p+1 + 1-(sn-glycero-3-phospho)-1D-myo-inositol + fatty acid | endosome | 3.1.1.5 | YALI1_E19263g [YALI1E19263g] or YALI1_D10495g [YALI1D10495g] or COBRAProtein910 [YALI1B02733g] or COBRAProtein913 [YALI1E26513g] | -
PC phospholipase D | H2O + phosphatidylcholine → H+_p+1 + choline + phosphatidate | endosome | 3.1.4.4 | YALI1_E22633g [YALI1E22633g] | -
phospholipase D | H2O + phosphatidylcholine → H+_p+1 + choline + phosphatidate | endosome | 3.1.4.4 | YALI1_E22633g [YALI1E22633g] | -
ATP:ethanolamine O-phosphotransferase | ATP + ethanolamine → 2 H+_p+1 + ADP + O-phosphoethanolamine | cytoplasm | 2.7.1.82 | YALI1_B12742g [YALI1B12742g] | -
CDP-diacylglycerol synthase | CTP + H+_p+1 + phosphatidate ⇌ CDP-diacylglycerol + diphosphate | mitochondrial membrane | 2.7.7.41 | YALI1_E17431g [YALI1E17431g] | -
cardiolipin synthase | CDP-diacylglycerol + phosphatidylglycerol → H+_p+1 + CMP + cardiolipin | mitochondrial membrane | 2.7.8.- | YALI1_F31283g [YALI1F31283g] | -
CL phospholipase | H2O + cardiolipin → H+_p+1 + monolysocardiolipin + fatty acid | mitochondrial membrane | - | YALI1_D22083g [YALI1D22083g] | -
MLCL:PC acyltransferase | phosphatidylcholine + monolysocardiolipin ⇌ 1-acylglycerophosphocholine + cardiolipin | mitochondrial membrane | - | YALI1_C19814g [YALI1C19814g] | -
lysophosphatidylcholine acyltransferase | 1-acylglycerophosphocholine + acyl-CoA → phosphatidylcholine + CoA | mitochondrial membrane | 2.3.1.23 | - | -
lysoPC acyltransferase, mitochondrial membrane | 1-acylglycerophosphocholine + acyl-CoA → phosphatidylcholine + CoA | mitochondrial membrane | - | - | -
phosphatidylserine decarboxylase | H+_p+1 + phosphatidyl-L-serine → CO2 + phosphatidylethanolamine | mitochondrial membrane | 4.1.1.65 | YALI1_D27274g [YALI1D27274g] | -
phosphatidylglycerolphosphate synthase | CDP-diacylglycerol + glycerol 3-phosphate → H+_p+1 + CMP + 3-(3-sn-phosphatidyl)-sn-glycerol 1-phosphate | mitochondrial membrane | 2.7.8.5 | YALI1_E17162g [YALI1E17162g] | -
PGP phosphatase | H2O + 3-(3-sn-phosphatidyl)-sn-glycerol 1-phosphate → phosphate + phosphatidylglycerol | mitochondrial membrane | - | YALI1_A13994g [YALI1A13994g] | -
PG phospholipase C | H2O + phosphatidylglycerol → H+_p+1 + glycerol 3-phosphate + diglyceride | mitochondrial membrane | 3.1.4.2 | YALI1_F11605g [YALI1F11605g] | -
glycerol-3-phosphate dehydrogenase (fad) | FAD + glycerol 3-phosphate → dihydroxyacetone phosphate + FADH2 + 2 H+_p+1 | mitochondria | 1.1.5.3 | YALI1_B18499g [YALI1B18499g] | -
glycerol-3-phosphate dehydrogenase (NAD) | 2 H+_p+1 + NADH + dihydroxyacetone phosphate → NAD + glycerol 3-phosphate | mitochondria | 1.1.1.8 | COBRAProtein381 [YALI1B04433g] | -

Subsystem: Glycerophospholipid metabolism